Transport, Inner Membrane in Escherichia coli (genome 562.60468) (part 1 of 2)
Subsystem of BiGGr 562_60468, a genome-scale metabolic model of Escherichia coli (genome 562.60468). It holds 301 reactions and 279 genes.
The model file names no subsystems; reactions are grouped by the subsystem or pathway that their identifiers have in BiGG, VMH, KEGG or MetaCyc, so a group may be only a fragment of its pathway.

1. sucrose transport via PEP:Pyr  (periplasm) (SUCptspp)
   phosphonatoenolpyruvate [cytosol] + sucrose [periplasm] → pyruvate [cytosol] + sucrose 6(F)-phosphate(2-) [cytosol]
   Genes: EJMNANGC_02394 and EJMNANGC_02392 and EJMNANGC_02393 and EJMNANGC_02406

2. pyruvate reversible transport via proton symport (periplasm) (PYRt2rpp)
   hydron [periplasm] + pyruvate [periplasm] ⇌ hydron [cytosol] + pyruvate [cytosol]

3. 2-oxoglutarate reversible transport via symport (periplasm) (AKGt2rpp)
   2-oxoglutarate(2-) [periplasm] + hydron [periplasm] ⇌ 2-oxoglutarate(2-) [cytosol] + hydron [cytosol]
   Genes: EJMNANGC_02558

4. L-tryptophan reversible transport via proton symport (periplasm) (TRPt2rpp)
   hydron [periplasm] + L-tryptophan zwitterion [periplasm] ⇌ hydron [cytosol] + L-tryptophan zwitterion [cytosol]
   Genes: EJMNANGC_03118 or EJMNANGC_03678 or EJMNANGC_00108

5. L-tyrosine reversible transport via proton symport (periplasm) (TYRt2rpp)
   hydron [periplasm] + L-tyrosine [periplasm] ⇌ hydron [cytosol] + L-tyrosine [cytosol]
   Genes: EJMNANGC_01880 or EJMNANGC_00108

6. Xanthosine transport via proton symport (periplasm) (XTSNt2rpp)
   hydron [periplasm] + xanthosine [periplasm] ⇌ hydron [cytosol] + xanthosine [cytosol]
   Genes: EJMNANGC_02382

7. acetoacetate transport via proton symport  (periplasm) (ACACt2pp)
   acetoacetate [periplasm] + hydron [periplasm] ⇌ acetoacetate [cytosol] + hydron [cytosol]
   Genes: EJMNANGC_02196

8. L-arabinose transport via proton symport (periplasm) (ARBt2rpp)
   aldehydo-L-arabinose [periplasm] + hydron [periplasm] ⇌ aldehydo-L-arabinose [cytosol] + hydron [cytosol]
   Genes: EJMNANGC_02808

9. L-arabinose transport via proton antiport (periplasm) (ARBt3ipp)
   aldehydo-L-arabinose [cytosol] + hydron [periplasm] → aldehydo-L-arabinose [periplasm] + hydron [cytosol]
   Genes: EJMNANGC_01498

10. L-arabinose transport via ABC system (periplasm) (ARBabcpp), EC 3.6.3.17
   aldehydo-L-arabinose [periplasm] + ATP(4-) [cytosol] + H2O [cytosol] → ADP(3-) [cytosol] + aldehydo-L-arabinose [cytosol] + hydron [cytosol] + phosphate [cytosol]
   Genes: EJMNANGC_01872 and EJMNANGC_01874 and EJMNANGC_01873

11. adenine transport via proton symport (reversible) (periplasm) (ADEt2rpp)
   adenine [periplasm] + hydron [periplasm] ⇌ adenine [cytosol] + hydron [cytosol]
   Genes: EJMNANGC_03619 or EJMNANGC_03683 or EJMNANGC_03630

12. allantoin transport in via proton symport (periplasm) (ALLTNt2rpp)
   1-(5-hydroxy-2-oxo-2,3-dihydroimidazol-4-yl)urea [periplasm] + hydron [periplasm] ⇌ 1-(5-hydroxy-2-oxo-2,3-dihydroimidazol-4-yl)urea [cytosol] + hydron [cytosol]
   Genes: EJMNANGC_00423

13. L-asparagine reversible transport via proton symport (periplasm) (ASNt2rpp)
   L-asparagine [periplasm] + hydron [periplasm] ⇌ L-asparagine [cytosol] + hydron [cytosol]
   Genes: EJMNANGC_01424

14. L-fucose transport via proton symport (periplasm) (FUCtpp)
   alpha-L-fucose [periplasm] + hydron [periplasm] ⇌ alpha-L-fucose [cytosol] + hydron [cytosol]
   Genes: EJMNANGC_02767

15. D-galactarte transport via proton symport, reversible (periplasm) (GALCTt2rpp)
   galactarate(2-) [periplasm] + hydron [periplasm] ⇌ galactarate(2-) [cytosol] + hydron [cytosol]
   Genes: EJMNANGC_02755 or EJMNANGC_03084

16. acetate reversible transport via proton symport (periplasm) (ACt2rpp)
   acetate [periplasm] + hydron [periplasm] ⇌ acetate [cytosol] + hydron [cytosol]
   Genes: EJMNANGC_00009

17. 2-dehydro-3-deoxy-D-gluconate transport via proton symport, reversible (periplasm) (DDGLCNt2rpp)
   2-dehydro-3-deoxy-D-gluconate [periplasm] + hydron [periplasm] ⇌ 2-dehydro-3-deoxy-D-gluconate [cytosol] + hydron [cytosol]
   Genes: EJMNANGC_03879

18. Butyrate transport via proton symport, reversible (periplasm) (BUTt2rpp)
   butyrate [periplasm] + hydron [periplasm] ⇌ butyrate [cytosol] + hydron [cytosol]
   Genes: EJMNANGC_02196

19. L-carnitine outward transport (H+ antiport) (CRNt2rpp)
   (R)-carnitine [periplasm] + hydron [periplasm] ⇌ (R)-carnitine [cytosol] + hydron [cytosol]
   Genes: EJMNANGC_04086

20. D-carnitine outward transport (H+ antiport) (CRNDt2rpp)
   (S)-carnitine [periplasm] + hydron [periplasm] ⇌ (S)-carnitine [cytosol] + hydron [cytosol]
   Genes: EJMNANGC_04086

21. L-carnitine/D-carnitine antiporter (periplasm) (CRNt8pp)
   (S)-carnitine [cytosol] + (R)-carnitine [periplasm] → (S)-carnitine [periplasm] + (R)-carnitine [cytosol]
   Genes: EJMNANGC_00037

22. D-carnitine transport via ABC system (periplasm) (CRNDabcpp)
   ATP(4-) [cytosol] + (S)-carnitine [periplasm] + H2O [cytosol] → ADP(3-) [cytosol] + (S)-carnitine [cytosol] + hydron [cytosol] + phosphate [cytosol]
   Genes: EJMNANGC_02642 and EJMNANGC_02640 and EJMNANGC_02641

23. cronobetaine outward transport (H+ antiport) (CTBTt2rpp)
   (E)-4-(trimethylammonio)but-2-enoate [periplasm] + hydron [periplasm] ⇌ (E)-4-(trimethylammonio)but-2-enoate [cytosol] + hydron [cytosol]
   Genes: EJMNANGC_04086

24. phenylacetaldehyde reversible transport via proton symport (periplasm) (PACALDt2rpp)
   hydron [periplasm] + phenylacetaldehyde [periplasm] ⇌ hydron [cytosol] + phenylacetaldehyde [cytosol]

25. L-lactate reversible transport via proton symport (periplasm) (L_LACt2rpp)
   hydron [periplasm] + (S)-lactate [periplasm] ⇌ hydron [cytosol] + (S)-lactate [cytosol]
   Genes: EJMNANGC_03568 or EJMNANGC_02937

26. L-idonate transport via proton symport, reversible (periplasm) (IDONt2rpp), EC 3.6.3
   hydron [periplasm] + L-idonate [periplasm] ⇌ hydron [cytosol] + L-idonate [cytosol]
   Genes: EJMNANGC_04243

27. Indole transport via proton symport, irreversible (periplasm) (INDOLEt2pp)
   hydron [cytosol] + 3H-indole [cytosol] → hydron [periplasm] + 3H-indole [periplasm]
   Genes: EJMNANGC_03222 and EJMNANGC_03221 and EJMNANGC_02996

28. succinate transport via proton symport (2 H) (periplasm) (SUCCt2_2pp)
   2 hydron [periplasm] + succinate(2-) [periplasm] → 2 hydron [cytosol] + succinate(2-) [cytosol]
   Genes: EJMNANGC_03488 or EJMNANGC_00009

29. L-proline reversible transport via proton symport (periplasm) (PROt2rpp)
   hydron [periplasm] + L-proline [periplasm] ⇌ hydron [cytosol] + L-proline [cytosol]
   Genes: EJMNANGC_04086 or EJMNANGC_00317

30. D-fructuronate transport via proton symport, reversible (periplasm) (FRUURt2rpp)
   D-fructofuranuronate [periplasm] + hydron [periplasm] ⇌ D-fructofuranuronate [cytosol] + hydron [cytosol]
   Genes: EJMNANGC_04306

31. D-glycerate transport via proton symport, reversible (periplasm) (GLYCAt2rpp)
   D-glycerate [periplasm] + hydron [periplasm] ⇌ D-glycerate [cytosol] + hydron [cytosol]
   Genes: EJMNANGC_03084 or EJMNANGC_02755

32. L-glutamate transport via proton symport, reversible (periplasm) (GLUt2rpp)
   L-glutamate(1-) [periplasm] + hydron [periplasm] ⇌ L-glutamate(1-) [cytosol] + hydron [cytosol]
   Genes: EJMNANGC_04051

33. 4-aminobutyrate/glutamate antiport (periplasm) (GLUABUTt7pp)
   gamma-aminobutyric acid [cytosol] + L-glutamate(1-) [periplasm] ⇌ gamma-aminobutyric acid [periplasm] + L-glutamate(1-) [cytosol]
   Genes: EJMNANGC_01463

34. 4-aminobutyrate transport in via proton symport (periplasm) (ABUTt2pp)
   gamma-aminobutyric acid [periplasm] + hydron [periplasm] → gamma-aminobutyric acid [cytosol] + hydron [cytosol]
   Genes: EJMNANGC_02626

35. 3-hydroxycinnamic acid transport via proton symport, reversible (periplasm) (HCINNMt2rpp)
   trans-3-coumarate [periplasm] + hydron [periplasm] ⇌ trans-3-coumarate [cytosol] + hydron [cytosol]
   Genes: EJMNANGC_04640

36. L-histidine reversible transport via proton symport (periplasm) (HISt2rpp)
   hydron [periplasm] + L-histidine zwitterion [periplasm] ⇌ hydron [cytosol] + L-histidine zwitterion [cytosol]
   Genes: EJMNANGC_00108

37. D-galacturonate transport via proton symport, reversible (periplasm) (GALURt2rpp)
   aldehydo-D-galacturonate [periplasm] + hydron [periplasm] ⇌ aldehydo-D-galacturonate [cytosol] + hydron [cytosol]
   Genes: EJMNANGC_03055

38. D-gluconate transport via proton symport, reversible (periplasm) (GLCNt2rpp)
   D-gluconate [periplasm] + hydron [periplasm] ⇌ D-gluconate [cytosol] + hydron [cytosol]
   Genes: EJMNANGC_04306 or EJMNANGC_03392 or EJMNANGC_03373 or EJMNANGC_04243

39. D-glucarate transport via proton symport, reversible (periplasm) (GLCRt2rpp)
   D-glucarate(2-) [periplasm] + hydron [periplasm] ⇌ D-glucarate(2-) [cytosol] + hydron [cytosol]
   Genes: EJMNANGC_03084 or EJMNANGC_02755

40. 3-phenylpropionate transport via proton symport, reversible (periplasm) (PPPNt2rpp)
   hydron [periplasm] + 3-phenylpropionate [periplasm] ⇌ hydron [cytosol] + 3-phenylpropionate [cytosol]
   Genes: EJMNANGC_02507

41. D-glucuronate transport via proton symport, reversible (periplasm) (GLCURt2rpp)
   D-glucopyranuronate [periplasm] + hydron [periplasm] ⇌ D-glucopyranuronate [cytosol] + hydron [cytosol]
   Genes: EJMNANGC_03879 or EJMNANGC_03055

42. glycolate transport via proton symport, reversible (periplasm) (GLYCLTt2rpp)
   glycolate [periplasm] + hydron [periplasm] ⇌ glycolate [cytosol] + hydron [cytosol]
   Genes: EJMNANGC_03568 or EJMNANGC_02937

43. 3-(3-hydroxyphenyl)propionate transport via proton symport, reversible (periplasm) (HPPPNt2rpp)
   3-(3-hydroxyphenyl)propanoate [periplasm] + hydron [periplasm] ⇌ 3-(3-hydroxyphenyl)propanoate [cytosol] + hydron [cytosol]
   Genes: EJMNANGC_04640

44. hexanoate transport via proton symport, reversible (periplasm) (HEXt2rpp)
   hydron [periplasm] + hexanoate [periplasm] ⇌ hydron [cytosol] + hexanoate [cytosol]
   Genes: EJMNANGC_02196

45. D-lactate transport via proton symport (periplasm) (D_LACt2pp)
   hydron [periplasm] + (R)-lactate [periplasm] ⇌ hydron [cytosol] + (R)-lactate [cytosol]
   Genes: EJMNANGC_03568 or EJMNANGC_02937

46. L-phenylalanine reversible transport via proton symport (periplasm) (PHEt2rpp)
   hydron [periplasm] + L-phenylalanine zwitterion [periplasm] ⇌ hydron [cytosol] + L-phenylalanine zwitterion [cytosol]
   Genes: EJMNANGC_00473 or EJMNANGC_00108

47. 5-Dehydro-D-gluconate transport via proton symport, reversible (periplasm) (5DGLCNt2rpp)
   5-dehydro-D-gluconate [periplasm] + hydron [periplasm] ⇌ 5-dehydro-D-gluconate [cytosol] + hydron [cytosol]
   Genes: EJMNANGC_04243

48. 5-Methylthio-D-ribose transport via proton symport (periplasm) (5MTRtpp)
   S-methyl-5-thio-D-ribofuranose [cytosol] + hydron [cytosol] → S-methyl-5-thio-D-ribofuranose [periplasm] + hydron [periplasm]

49. thymidine transport in via proton symport (periplasm) (THMDt2pp)
   hydron [periplasm] + thymidine [periplasm] → hydron [cytosol] + thymidine [cytosol]
   Genes: EJMNANGC_02927 or EJMNANGC_02368

50. 3-hydroxypropionate transport via proton symport (periplasm) (3HPPtpp)
   3-hydroxypropionate [cytosol] + hydron [cytosol] → 3-hydroxypropionate [periplasm] + hydron [periplasm]

51. D-xylose transport in via proton symport (periplasm) (XYLt2pp)
   hydron [periplasm] + D-xylopyranose [periplasm] → hydron [cytosol] + D-xylopyranose [cytosol]
   Genes: EJMNANGC_04001

52. p-aminobenzoyl glutamate:H+ symporter (4ABZGLUtr)
   N-(4-aminobenzoyl)-L-glutamate [periplasm] + hydron [periplasm] ⇌ N-(4-aminobenzoyl)-L-glutamate [cytosol] + hydron [cytosol]
   Genes: EJMNANGC_01307

53. uridine transport in via proton symport (periplasm) (URIt2pp)
   hydron [periplasm] + uridine [periplasm] → hydron [cytosol] + uridine [cytosol]
   Genes: EJMNANGC_02382

54. L-xylulose transport in via proton symport (periplasm) (XYLUt2pp)
   hydron [periplasm] + L-xylulose [periplasm] → hydron [cytosol] + L-xylulose [cytosol]
   Genes: EJMNANGC_03540 and EJMNANGC_03541 and EJMNANGC_03542

55. N-acetylneuraminate proton symport (periplasm) (ACNAMt2pp)
   N-acetyl-beta-neuraminate [periplasm] + hydron [periplasm] → N-acetyl-beta-neuraminate [cytosol] + hydron [cytosol]
   Genes: EJMNANGC_03182

56. adenosine transport in via proton symport (periplasm) (ADNt2pp)
   adenosine [periplasm] + hydron [periplasm] → adenosine [cytosol] + hydron [cytosol]
   Genes: EJMNANGC_02927 or EJMNANGC_02368

57. L-aspartate transport in via proton symport (periplasm) (ASPt2pp)
   L-aspartate(1-) [periplasm] + hydron [periplasm] → L-aspartate(1-) [cytosol] + hydron [cytosol]
   Genes: EJMNANGC_04051

58. succinate:aspartate antiporter (periplasm) (SUCASPtpp)
   L-aspartate(1-) [periplasm] + succinate(2-) [cytosol] ⇌ L-aspartate(1-) [cytosol] + succinate(2-) [periplasm]
   Genes: EJMNANGC_04116 or EJMNANGC_04099 or EJMNANGC_00522

59. L-aspartate uptake via facillitated diffusion (ASPtpp)
   L-aspartate(1-) [periplasm] ⇌ L-aspartate(1-) [cytosol]
   Genes: EJMNANGC_01108

60. succinate:fumarate antiporter (periplasm) (SUCFUMtpp)
   fumarate(2-) [periplasm] + succinate(2-) [cytosol] ⇌ fumarate(2-) [cytosol] + succinate(2-) [periplasm]
   Genes: EJMNANGC_04099 or EJMNANGC_00522 or EJMNANGC_04116

61. fumarate transport via diffusion in (periplasm) (FUMt1pp)
   fumarate(2-) [periplasm] ⇌ fumarate(2-) [cytosol]
   Genes: EJMNANGC_01108

62. Tartrate/succinate antiporter (periplasm) (TARTRt7pp)
   succinate(2-) [cytosol] + L-tartrate(2-) [periplasm] ⇌ succinate(2-) [periplasm] + L-tartrate(2-) [cytosol]
   Genes: EJMNANGC_03025

63. Succintate transport via proton symport (3 H) (periplasm) (SUCCt2_3pp)
   3 hydron [periplasm] + succinate(2-) [periplasm] → 3 hydron [cytosol] + succinate(2-) [cytosol]
   Genes: EJMNANGC_04099 or EJMNANGC_04116

64. Citrate transport via succinate antiport (periplasm) (CITt7pp)
   citrate(3-) [periplasm] + succinate(2-) [cytosol] → citrate(3-) [cytosol] + succinate(2-) [periplasm]
   Genes: EJMNANGC_00513

65. citrate transport out via proton antiport (periplasm) (CITt3pp)
   citrate(3-) [cytosol] + hydron [periplasm] → citrate(3-) [periplasm] + hydron [cytosol]

66. succinate:malate antiporter (periplasm) (SUCMALtpp)
   (S)-malate(2-) [periplasm] + succinate(2-) [cytosol] ⇌ (S)-malate(2-) [cytosol] + succinate(2-) [periplasm]
   Genes: EJMNANGC_04116 or EJMNANGC_04099 or EJMNANGC_00522

67. L-malate transport out via proton antiport (periplasm) (MALt3pp)
   hydron [periplasm] + (S)-malate(2-) [cytosol] → hydron [cytosol] + (S)-malate(2-) [periplasm]

68. Malate transport via proton symport (2 H) (periplasm) (MALt2_2pp)
   2 hydron [periplasm] + (S)-malate(2-) [periplasm] → 2 hydron [cytosol] + (S)-malate(2-) [cytosol]
   Genes: EJMNANGC_03488

69. Malate transport via proton symport (3 H) (periplasm) (MALt2_3pp)
   3 hydron [periplasm] + (S)-malate(2-) [periplasm] → 3 hydron [cytosol] + (S)-malate(2-) [cytosol]
   Genes: EJMNANGC_04099 or EJMNANGC_04116

70. succinate:D-tartrate antiporter (periplasm) (SUCTARTtpp)
   succinate(2-) [cytosol] + D-tartrate(2-) [periplasm] ⇌ succinate(2-) [periplasm] + D-tartrate(2-) [cytosol]
   Genes: EJMNANGC_04099

71. succinate transport via diffusion in (periplasm) (SUCCt1pp)
   succinate(2-) [periplasm] ⇌ succinate(2-) [cytosol]
   Genes: EJMNANGC_01108

72. Aspartate transport via proton symport (2 H) (periplasm) (ASPt2_2pp)
   L-aspartate(1-) [periplasm] + 2 hydron [periplasm] → L-aspartate(1-) [cytosol] + 2 hydron [cytosol]
   Genes: EJMNANGC_03488

73. L-asparate transport via proton symport (3 H) (periplasm) (ASPt2_3pp)
   L-aspartate(1-) [periplasm] + 3 hydron [periplasm] → L-aspartate(1-) [cytosol] + 3 hydron [cytosol]
   Genes: EJMNANGC_04116 or EJMNANGC_04099

74. deoxyguanosine transport in via proton symport (periplasm) (DGSNt2pp)
   2'-deoxyguanosine [periplasm] + hydron [periplasm] → 2'-deoxyguanosine [cytosol] + hydron [cytosol]
   Genes: EJMNANGC_02927

75. deoxyinosine transport in via proton symport (periplasm) (DINSt2pp)
   2'-deoxyinosine [periplasm] + hydron [periplasm] → 2'-deoxyinosine [cytosol] + hydron [cytosol]
   Genes: EJMNANGC_02927

76. deoxyuridine transport in via proton symport (periplasm) (DURIt2pp)
   2'-deoxyuridine [periplasm] + hydron [periplasm] → 2'-deoxyuridine [cytosol] + hydron [cytosol]
   Genes: EJMNANGC_02368 or EJMNANGC_02927

77. D-galactose transport in via proton symport (periplasm) (GALt2pp)
   alpha-D-galactose [periplasm] + hydron [periplasm] → alpha-D-galactose [cytosol] + hydron [cytosol]
   Genes: EJMNANGC_02906

78. Fumarate transport via proton symport (2 H) (periplasm) (FUMt2_2pp)
   fumarate(2-) [periplasm] + 2 hydron [periplasm] → fumarate(2-) [cytosol] + 2 hydron [cytosol]
   Genes: EJMNANGC_03488

79. Fumarate transport via proton symport (3 H) (periplasm) (FUMt2_3pp)
   fumarate(2-) [periplasm] + 3 hydron [periplasm] → fumarate(2-) [cytosol] + 3 hydron [cytosol]
   Genes: EJMNANGC_04116 or EJMNANGC_04099 or EJMNANGC_00522

80. cytosine transport in via proton symport (periplasm) (CSNt2pp)
   cytosine [periplasm] + hydron [periplasm] → cytosine [cytosol] + hydron [cytosol]
   Genes: EJMNANGC_04623

81. Cyanate transport via proton symport (periplasm) (CYNTt2pp)
   cyanate [periplasm] + hydron [periplasm] → cyanate [cytosol] + hydron [cytosol]
   Genes: EJMNANGC_04628

82. cytidine transport in via proton symport (periplasm) (CYTDt2pp)
   cytidine [periplasm] + hydron [periplasm] → cytidine [cytosol] + hydron [cytosol]
   Genes: EJMNANGC_02368 or EJMNANGC_02927

83. deoxyadenosine transport in via proton symport (periplasm) (DADNt2pp)
   2'-deoxyadenosine [periplasm] + hydron [periplasm] → 2'-deoxyadenosine [cytosol] + hydron [cytosol]
   Genes: EJMNANGC_02368 or EJMNANGC_02927

84. deoxycytidine transport in via proton symport (periplasm) (DCYTt2pp)
   2'-deoxycytidine [periplasm] + hydron [periplasm] → 2'-deoxycytidine [cytosol] + hydron [cytosol]
   Genes: EJMNANGC_02368 or EJMNANGC_02927

85. Lysine/Cadaverine antiporter (periplasm) (CADVtpp)
   cadaverine(2+) [cytosol] + hydron [periplasm] + L-lysinium(1+) [periplasm] → cadaverine(2+) [periplasm] + hydron [cytosol] + L-lysinium(1+) [cytosol]
   Genes: EJMNANGC_04109

86. L-lysine transport out via proton antiport (cytoplasm to periplasm) (LYSt3pp)
   hydron [periplasm] + L-lysinium(1+) [cytosol] → hydron [cytosol] + L-lysinium(1+) [periplasm]
   Genes: EJMNANGC_02889 or EJMNANGC_00773

87. L-lysine transport via ABC system (periplasm) (LYSabcpp), EC 3.6.3.21
   ATP(4-) [cytosol] + H2O [cytosol] + L-lysinium(1+) [periplasm] → ADP(3-) [cytosol] + hydron [cytosol] + L-lysinium(1+) [cytosol] + phosphate [cytosol]
   Genes: EJMNANGC_02284 and EJMNANGC_02282 and EJMNANGC_02286 and EJMNANGC_02283

88. L-lysine transport in via proton symport (periplasm) (LYSt2pp)
   hydron [periplasm] + L-lysinium(1+) [periplasm] → hydron [cytosol] + L-lysinium(1+) [cytosol]
   Genes: EJMNANGC_02127

89. enterochelin transport (secretion) (FEENTERtpp)
   enterobactin [cytosol] + hydron [periplasm] → enterobactin [periplasm] + hydron [cytosol]
   Genes: EJMNANGC_00491

90. putrescine transport in via proton symport (PTRCt2pp)
   hydron [periplasm] + 1,4-butanediammonium [periplasm] → hydron [cytosol] + 1,4-butanediammonium [cytosol]
   Genes: EJMNANGC_00589 or EJMNANGC_01265 or EJMNANGC_01983

91. putrescine/ornithine antiporter (periplasm) (PTRCORNt7pp)
   L-ornithinium(1+) [cytosol] + 1,4-butanediammonium [periplasm] ⇌ L-ornithinium(1+) [periplasm] + 1,4-butanediammonium [cytosol]
   Genes: EJMNANGC_00589

92. ornithine transport via ABC system (periplasm) (ORNabcpp), EC 3.6.3.21
   ATP(4-) [cytosol] + H2O [cytosol] + L-ornithinium(1+) [periplasm] → ADP(3-) [cytosol] + hydron [cytosol] + L-ornithinium(1+) [cytosol] + phosphate [cytosol]
   Genes: EJMNANGC_02283 and EJMNANGC_02284 and EJMNANGC_02282 and EJMNANGC_02286

93. arginine/ornithine antiporter (periplasm) (ARGORNt7pp)
   L-argininium(1+) [periplasm] + L-ornithinium(1+) [cytosol] ⇌ L-argininium(1+) [cytosol] + L-ornithinium(1+) [periplasm]
   Genes: EJMNANGC_01576

94. Arginine/agmatine antiport (periplasm) (ARGAGMt7pp)
   agmatinium(2+) [cytosol] + L-argininium(1+) [periplasm] ⇌ agmatinium(2+) [periplasm] + L-argininium(1+) [cytosol]
   Genes: EJMNANGC_04091

95. L-arginine transport out via proton antiport (cytoplasm to periplasm) (ARGt3pp)
   L-argininium(1+) [cytosol] + hydron [periplasm] → L-argininium(1+) [periplasm] + hydron [cytosol]
   Genes: EJMNANGC_02889

96. L-arginine transport via ABC system (periplasm) (ARGabcpp), EC 3.6.3.21
   L-argininium(1+) [periplasm] + ATP(4-) [cytosol] + H2O [cytosol] → ADP(3-) [cytosol] + L-argininium(1+) [cytosol] + hydron [cytosol] + phosphate [cytosol]
   Genes: (EJMNANGC_02284 and EJMNANGC_02282 and EJMNANGC_02286 and EJMNANGC_02283) or (EJMNANGC_00763 and EJMNANGC_00759 and EJMNANGC_00762 and EJMNANGC_00761 and EJMNANGC_00760)

97. Lipoate transport via proton symport (periplasm) (LIPOt2pp)
   hydron [periplasm] + (R)-lipoic acid [periplasm] → hydron [cytosol] + (R)-lipoic acid [cytosol]

98. shikimate transport in via proton symport (periplasm) (SKMt2pp)
   hydron [periplasm] + shikimate [periplasm] → hydron [cytosol] + shikimate [cytosol]
   Genes: EJMNANGC_01951

99. melibiose transport in via symport (periplasm) (MELIBt2pp)
   hydron [periplasm] + melibiose [periplasm] → hydron [cytosol] + melibiose [cytosol]
   Genes: EJMNANGC_04096 or EJMNANGC_04630

100. melibiose transport in via antiport (periplasm) (MELIBt3ipp)
   hydron [periplasm] + melibiose [cytosol] → hydron [cytosol] + melibiose [periplasm]
   Genes: EJMNANGC_01498

101. L-rhamnose transport via proton symport (periplasm) (RMNtpp)
   hydron [periplasm] + L-rhamnopyranose [periplasm] → hydron [cytosol] + L-rhamnopyranose [cytosol]
   Genes: EJMNANGC_03877

102. inosine transport in via proton symport (periplasm) (INSt2pp)
   hydron [periplasm] + inosine [periplasm] → hydron [cytosol] + inosine [cytosol]
   Genes: EJMNANGC_02927 or EJMNANGC_02382 or EJMNANGC_02368

103. inosine transport out via proton antiport (perisplasm) (INSt3pp)
   hydron [periplasm] + inosine [cytosol] → hydron [cytosol] + inosine [periplasm]
   Genes: EJMNANGC_03628

104. L-Lyxose transport via proton symport (periplasm) (LYXt2pp)
   hydron [periplasm] + L-lyxopyranose [periplasm] → hydron [cytosol] + L-lyxopyranose [cytosol]
   Genes: EJMNANGC_03877

105. S-methylmethionine permease (periplasm) (MMETt2pp)
   hydron [periplasm] + S-methyl-L-methionine [periplasm] → hydron [cytosol] + S-methyl-L-methionine [cytosol]
   Genes: EJMNANGC_04435

106. Lactose transport via proton aniport (periplasm) (LCTSt3ipp)
   hydron [periplasm] + lactose [cytosol] → hydron [cytosol] + lactose [periplasm]
   Genes: EJMNANGC_01498 or EJMNANGC_02141 or EJMNANGC_00069

107. Lactose transport via proton symport (periplasm) (LCTStpp)
   hydron [periplasm] + lactose [periplasm] → hydron [cytosol] + lactose [cytosol]
   Genes: EJMNANGC_04630

108. D-glucose transport in via proton symport (periplasm) (GLCt2pp)
   D-glucopyranose [periplasm] + hydron [periplasm] → D-glucopyranose [cytosol] + hydron [cytosol]
   Genes: EJMNANGC_02906

109. xanthine transport in via proton symport (periplasm) (XANt2pp)
   hydron [periplasm] + 7H-xanthine [periplasm] → hydron [cytosol] + 7H-xanthine [cytosol]
   Genes: EJMNANGC_02849 or EJMNANGC_03619 or EJMNANGC_02854

110. xanthine reversible transport (periplasm) (XANtpp)
   7H-xanthine [periplasm] ⇌ 7H-xanthine [cytosol]

111. guanine transport in via proton symport (periplasm) (GUAt2pp)
   guanine [periplasm] + hydron [periplasm] → guanine [cytosol] + hydron [cytosol]
   Genes: EJMNANGC_03619

112. Guanine transport via diffusion (periplasm) (GUAtpp)
   guanine [periplasm] ⇌ guanine [cytosol]
   Genes: EJMNANGC_02851 or EJMNANGC_04038

113. formate transport via proton symport (uptake only, periplasm) (FORt2pp)
   formate [periplasm] + hydron [periplasm] → formate [cytosol] + hydron [cytosol]
   Genes: EJMNANGC_00803 or EJMNANGC_02462

114. formate transport via diffusion (cytoplasm to periplasm) (FORtppi)
   formate [cytosol] → formate [periplasm]
   Genes: EJMNANGC_00803 or EJMNANGC_02462

115. manganese (Mn+2) transport in via proton symport (periplasm) (MNt2pp)
   hydron [periplasm] + manganese(2+) [periplasm] → hydron [cytosol] + manganese(2+) [cytosol]
   Genes: EJMNANGC_02367

116. L-homoserineserine efflux via proton symport (HOMt2pp)
   hydron [periplasm] + L-homoserine [cytosol] → hydron [cytosol] + L-homoserine [periplasm]
   Genes: EJMNANGC_00712 or EJMNANGC_03792

117. uracil transport in via proton symport (periplasm) (URAt2pp)
   hydron [periplasm] + uracil [periplasm] → hydron [cytosol] + uracil [cytosol]
   Genes: EJMNANGC_02467 or EJMNANGC_00907

118. uracil export via facillitated diffusion (periplasm) (URAtpp)
   uracil [cytosol] → uracil [periplasm]

119. guanosine transport in via proton symport (periplasm) (GSNt2pp)
   guanosine [periplasm] + hydron [periplasm] → guanosine [cytosol] + hydron [cytosol]
   Genes: EJMNANGC_02927

120. guanosine transport out via proton antiport (periplasm) (GSNt3pp)
   guanosine [cytosol] + hydron [periplasm] → guanosine [periplasm] + hydron [cytosol]
   Genes: EJMNANGC_03628

121. Glycine betaine transport via proton symport (periplasm) (GLYBt2pp)
   glycine betaine [periplasm] + hydron [periplasm] → glycine betaine [cytosol] + hydron [cytosol]
   Genes: EJMNANGC_01774 or EJMNANGC_04086

122. Glycine betaine transport via proton antiport (periplasm) (GLYBt3pp)
   glycine betaine [cytosol] + hydron [periplasm] → glycine betaine [periplasm] + hydron [cytosol]
   Genes: GAP

123. Glycine betaine transport via ABC system (periplasm) (GLYBabcpp)
   ATP(4-) [cytosol] + glycine betaine [periplasm] + H2O [cytosol] → ADP(3-) [cytosol] + glycine betaine [cytosol] + hydron [cytosol] + phosphate [cytosol]
   Genes: (EJMNANGC_02103 and EJMNANGC_02101 and EJMNANGC_02102 and EJMNANGC_02100) or (EJMNANGC_02640 and EJMNANGC_02642 and EJMNANGC_02641)

124. D-galactonate transport via proton symport (periplasm) (GALCTNt2pp)
   D-galactonate [periplasm] + hydron [periplasm] → D-galactonate [cytosol] + hydron [cytosol]
   Genes: EJMNANGC_03661

125. D-serine transport in via proton symport (periplasm) (DSERt2pp)
   hydron [periplasm] + D-serine [periplasm] → hydron [cytosol] + D-serine [cytosol]
   Genes: EJMNANGC_04188

126. L-threonine efflux transport via proton antiport (periplasm) (THRt2pp)
   hydron [periplasm] + L-threonine zwitterion [cytosol] → hydron [cytosol] + L-threonine zwitterion [periplasm]
   Genes: EJMNANGC_00712 or EJMNANGC_03791

127. L-threonine transport via ABC system (periplasm) (THRabcpp)
   ATP(4-) [cytosol] + H2O [cytosol] + L-threonine zwitterion [periplasm] → ADP(3-) [cytosol] + hydron [cytosol] + phosphate [cytosol] + L-threonine zwitterion [cytosol]
   Genes: EJMNANGC_03412 and EJMNANGC_03411 and EJMNANGC_03416 and EJMNANGC_03413 and EJMNANGC_03410

128. L-threonine  via sodium symport (periplasm) (THRt4pp)
   sodium(1+) [periplasm] + L-threonine zwitterion [periplasm] → sodium(1+) [cytosol] + L-threonine zwitterion [cytosol]
   Genes: EJMNANGC_03051

129. L-threonine reversible transport via proton symport (periplasm) (THRt2rpp)
   hydron [periplasm] + L-threonine zwitterion [periplasm] → hydron [cytosol] + L-threonine zwitterion [cytosol]
   Genes: EJMNANGC_03076

130. Orotate transport via proton symport (2 H) (periplasm) (OROTt2_2pp)
   2 hydron [periplasm] + orotate [periplasm] → 2 hydron [cytosol] + orotate [cytosol]
   Genes: EJMNANGC_03488

131. D-Malate transport via proton symport (2 H) (periplasm) (MALDt2_2pp)
   2 hydron [periplasm] + (R)-malate(2-) [periplasm] → 2 hydron [cytosol] + (R)-malate(2-) [cytosol]
   Genes: EJMNANGC_03488

132. L-phenylalanine transport out (periplasm) (PHEtipp)
   L-phenylalanine zwitterion [cytosol] → L-phenylalanine zwitterion [periplasm]
   Genes: EJMNANGC_01443

133. L-tyrosine transport out (periplasm) (TYRtipp)
   L-tyrosine [cytosol] → L-tyrosine [periplasm]
   Genes: EJMNANGC_01443

134. L-tryptophan transport out (periplasm) (TRPtipp)
   L-tryptophan zwitterion [cytosol] → L-tryptophan zwitterion [periplasm]
   Genes: EJMNANGC_01443

135. taurine transport via ABC system (periplasm) (TAURabcpp), EC 3.6.3.36
   ATP(4-) [cytosol] + H2O [cytosol] + taurine [periplasm] → ADP(3-) [cytosol] + hydron [cytosol] + phosphate [cytosol] + taurine [cytosol]
   Genes: EJMNANGC_00281 and EJMNANGC_00283 and EJMNANGC_00282

136. NMN transport via NMN glycohydrolase (periplasm) (NMNt7pp), EC 3.2.2.14
   H2O [cytosol] + NMN(-) [periplasm] → hydron [cytosol] + nicotinamide [cytosol] + D-ribofuranose 5-phosphate(2-) [cytosol]

137. thiamine transport via ABC system (periplasm) (THMabcpp)
   ATP(4-) [cytosol] + H2O [cytosol] + thiamine(1+) [periplasm] → ADP(3-) [cytosol] + hydron [cytosol] + phosphate [cytosol] + thiamine(1+) [cytosol]
   Genes: EJMNANGC_00063 and EJMNANGC_00065 and EJMNANGC_00064

138. trehalose transport via PEP:Pyr PTS (periplasm) (TREptspp), EC 2.7.1.69
   phosphonatoenolpyruvate [cytosol] + alpha,alpha-trehalose [periplasm] → pyruvate [cytosol] + alpha,alpha-trehalose 6-phosphate(2-) [cytosol]
   Genes: EJMNANGC_02394 and EJMNANGC_04221 and EJMNANGC_02393 and EJMNANGC_02392

139. D-xylose transport via ABC system (periplasm) (XYLabcpp)
   ATP(4-) [cytosol] + H2O [cytosol] + D-xylopyranose [periplasm] → ADP(3-) [cytosol] + hydron [cytosol] + phosphate [cytosol] + D-xylopyranose [cytosol]
   Genes: EJMNANGC_03531 and EJMNANGC_03529 and EJMNANGC_03530

140. Cob(1)alamin transport via ABC system (periplasm) (CBL1abcpp), EC 3.6.3.33
   ATP(4-) [cytosol] + cob(I)alamin(1-) [periplasm] + H2O [cytosol] → ADP(3-) [cytosol] + cob(I)alamin(1-) [cytosol] + hydron [cytosol] + phosphate [cytosol]
   Genes: EJMNANGC_01683 and EJMNANGC_00156 and EJMNANGC_01685

141. N-Acetyl-D-glucosamine transport via PEP:Pyr PTS  (periplasm) (ACGAptspp)
   N-acetyl-D-glucosamine [periplasm] + phosphonatoenolpyruvate [cytosol] → N-acetyl-D-glucosamine 6-phosphate(2-) [cytosol] + pyruvate [cytosol]
   Genes: (EJMNANGC_02393 and EJMNANGC_02394 and EJMNANGC_02392 and EJMNANGC_01001) or (EJMNANGC_02392 and EJMNANGC_02393 and EJMNANGC_00576)

142. N-acetyl-D-mannosamine transport via PTS  (periplasm) (ACMANAptspp)
   N-acetyl-D-mannosamine [periplasm] + phosphonatoenolpyruvate [cytosol] → N-acetyl-D-mannopyranosamine 6-phosphate(2-) [cytosol] + pyruvate [cytosol]
   Genes: EJMNANGC_02392 and EJMNANGC_01791 and EJMNANGC_02393 and EJMNANGC_01790 and EJMNANGC_01792

143. M-diaminopimelic acid ABC transport (periplasm) (DAPabcpp)
   meso-2,6-diaminopimelic acid dizwitterion [periplasm] + ATP(4-) [cytosol] + H2O [cytosol] → meso-2,6-diaminopimelic acid dizwitterion [cytosol] + ADP(3-) [cytosol] + hydron [cytosol] + phosphate [cytosol]

144. Na+/Acetate symport (periplasm) (ACt4pp)
   acetate [periplasm] + sodium(1+) [periplasm] → acetate [cytosol] + sodium(1+) [cytosol]
   Genes: EJMNANGC_04041

145. Dihydroxyacetone transport via facilitated diffusion (periplasm) (DHAtpp)
   dihydroxyacetone [periplasm] ⇌ dihydroxyacetone [cytosol]

146. D-allose transport via ABC system (periplasm) (ALLabcpp)
   aldehydo-D-allose [periplasm] + ATP(4-) [cytosol] + H2O [cytosol] → ADP(3-) [cytosol] + aldehydo-D-allose [cytosol] + hydron [cytosol] + phosphate [cytosol]
   Genes: EJMNANGC_04063 and EJMNANGC_04064 and EJMNANGC_04062

147. L-aspartate transport via ABC system (periplasm) (ASPabcpp), EC 3.6.3.21
   L-aspartate(1-) [periplasm] + ATP(4-) [cytosol] + H2O [cytosol] → ADP(3-) [cytosol] + L-aspartate(1-) [cytosol] + hydron [cytosol] + phosphate [cytosol]
   Genes: EJMNANGC_00555 and EJMNANGC_00553 and EJMNANGC_00556 and EJMNANGC_00554

148. Hypoxanthine transport (periplasm) (HYXNtpp)
   hypoxanthine [periplasm] ⇌ hypoxanthine [cytosol]
   Genes: EJMNANGC_04038 or EJMNANGC_02851

149. Nicotinic acid uptake (periplasm) (NACtpp)
   nicotinate [periplasm] → nicotinate [cytosol]

150. Carnitine/butyrobetaine antiporter (periplasm) (CRNt7pp)
   (R)-carnitine [periplasm] + 4-(trimethylammonio)butanoate [cytosol] → (R)-carnitine [cytosol] + 4-(trimethylammonio)butanoate [periplasm]
   Genes: EJMNANGC_00037

151. D-fructose transport via PEP:Pyr PTS (periplasm) (FRUptspp)
   beta-D-fructofuranose [periplasm] + phosphonatoenolpyruvate [cytosol] → beta-D-fructofuranose 1-phosphate(2-) [cytosol] + pyruvate [cytosol]
   Genes: EJMNANGC_02392 and EJMNANGC_02138 and EJMNANGC_02140 and EJMNANGC_02393

152. D-sorbitol transport via PEP:Pyr PTS (periplasm) (SBTptspp)
   phosphonatoenolpyruvate [cytosol] + D-glucitol [periplasm] → pyruvate [cytosol] + D-glucitol 6-phosphate(2-) [cytosol]
   Genes: EJMNANGC_02393 and EJMNANGC_02669 and EJMNANGC_02668 and EJMNANGC_02667 and EJMNANGC_02392

153. butanesulfonate transport via ABC system (periplasm) (BUTSO3abcpp)
   ATP(4-) [cytosol] + butane-1-sulfonate [periplasm] + H2O [cytosol] → ADP(3-) [cytosol] + butane-1-sulfonate [cytosol] + hydron [cytosol] + phosphate [cytosol]
   Genes: (EJMNANGC_00833 and EJMNANGC_00832 and EJMNANGC_00835) or (EJMNANGC_00282 and EJMNANGC_00281 and EJMNANGC_00283)

154. ethanesulfonate transport via ABC system (periplasm) (ETHSO3abcpp)
   ATP(4-) [cytosol] + ethanesulfonate [periplasm] + H2O [cytosol] → ADP(3-) [cytosol] + ethanesulfonate [cytosol] + hydron [cytosol] + phosphate [cytosol]
   Genes: EJMNANGC_00833 and EJMNANGC_00832 and EJMNANGC_00835

155. sulfoacetate transport via ABC system (periplasm) (SULFACabcpp)
   ATP(4-) [cytosol] + H2O [cytosol] + sulfonatoacetate [periplasm] → ADP(3-) [cytosol] + hydron [cytosol] + phosphate [cytosol] + sulfonatoacetate [cytosol]
   Genes: EJMNANGC_00833 and EJMNANGC_00832 and EJMNANGC_00835

156. protoheme transport via ABC system (periplasm) (PHEMEabcpp), EC 3.6.3.41
   ATP(4-) [cytosol] + H2O [cytosol] + ferroheme b(2-) [cytosol] → ADP(3-) [cytosol] + hydron [cytosol] + ferroheme b(2-) [periplasm] + phosphate [cytosol]
   Genes: EJMNANGC_02169 and EJMNANGC_02170 and EJMNANGC_02168 and EJMNANGC_02171 and EJMNANGC_02172

157. L-methionine S-oxide transport via ABC system (periplasm) (METSOX1abcpp)
   ATP(4-) [cytosol] + H2O [cytosol] + L-methionine (S)-S-oxide [periplasm] → ADP(3-) [cytosol] + hydron [cytosol] + L-methionine (S)-S-oxide [cytosol] + phosphate [cytosol]

158. isethionate transport via ABC system (periplasm) (ISETACabcpp)
   ATP(4-) [cytosol] + H2O [cytosol] + isethionate [periplasm] → ADP(3-) [cytosol] + hydron [cytosol] + isethionate [cytosol] + phosphate [cytosol]
   Genes: (EJMNANGC_00281 and EJMNANGC_00282 and EJMNANGC_00283) or (EJMNANGC_00832 and EJMNANGC_00833 and EJMNANGC_00835)